A KEGG organism pathway
Organism: Canis lupus dingo (dingo) (Eukaryotes > Animals > Mammals > Carnivora)
The steps and any description are KEGG's general ones. This genome's genes are matched to them by orthology.

Reactions
  1D-myo-Inositol 3-phosphate => myo-Inositol. 1D-myo-Inositol 3-phosphate + H2O <=> myo-Inositol + Orthophosphate (R01187, EC 3.1.3.25). Catalysed by myo-inositol-1(or 4)-monophosphatase: IMPA2 (112648099), IMPA1 (112650662).
  myo-Inositol + CDP-diacylglycerol => 1-Phosphatidyl-D-myo-inositol. CDP-diacylglycerol + myo-Inositol <=> CMP + 1-Phosphatidyl-D-myo-inositol (R01802, EC 2.7.8.11). Catalysed by CDP-diacylglycerol--inositol 3-phosphatidyltransferase: CDIPT (112640064).
  1-Phosphatidyl-D-myo-inositol => 1,2-Diacyl-sn-glycerol + Inositol 1-phosphate. 1-Phosphatidyl-D-myo-inositol + H2O <=> Inositol 1-phosphate + 1,2-Diacyl-sn-glycerol (R03332, EC 3.1.4.11). Catalysed by phosphatidylinositol phospholipase C, gamma-1: PLCG1 (112673956); phosphatidylinositol phospholipase C, delta: PLCD3 (112655569), PLCD4 (112656451), PLCD1 (112668762); phosphatidylinositol phospholipase C, beta: PLCB3 (112659377), PLCB4 (112673608), PLCB1 (112673609), PLCB2 (112676127); phosphatidylinositol phospholipase C, gamma-2: PLCG2 (112646723); phosphatidylinositol phospholipase C, epsilon: PLCE1 (112672092); phosphatidylinositol phospholipase C, zeta: PLCZ1 (112665456).
  Inositol 1-phosphate => myo-Inositol. Inositol 1-phosphate + H2O <=> myo-Inositol + Orthophosphate (R01185, EC 3.1.3.25). Catalysed by myo-inositol-1(or 4)-monophosphatase: IMPA2, IMPA1.
  1,2-Diacyl-sn-glycerol => Phosphatidate. ATP + 1,2-Diacyl-sn-glycerol <=> ADP + Phosphatidate (R02240, EC 2.7.1.107). Catalysed by diacylglycerol kinase (ATP): DGKQ (112654118), DGKE (112655104), DGKG (112662895), DGKZ (112663295), DGKD (112669924), DGKI (112670438), DGKB (112670500), DGKK (112673209), DGKA (112678038), DGKH (112678835).
  Phosphatidate => CDP-diacylglycerol. CTP + Phosphatidate <=> Diphosphate + CDP-diacylglycerol (R01799, EC 2.7.7.41). Catalysed by phosphatidate cytidylyltransferase: CDS1 (112646082), CDS2 (112673633).
  1-Phosphatidyl-D-myo-inositol => 1-Phosphatidyl-1D-myo-inositol 4-phosphate. ATP + 1-Phosphatidyl-D-myo-inositol <=> ADP + 1-Phosphatidyl-1D-myo-inositol 4-phosphate (R03361, EC 2.7.1.67). Catalysed by phosphatidylinositol 4-kinase A: PI4KA (112677016); phosphatidylinositol 4-kinase type 2: PI4K2B (112653373), PI4K2A (112672147); phosphatidylinositol 4-kinase B: PI4KB (112663970).
  1-Phosphatidyl-1D-myo-inositol 4-phosphate => 1-Phosphatidyl-D-myo-inositol 4,5-bisphosphate. ATP + 1-Phosphatidyl-1D-myo-inositol 4-phosphate <=> ADP + 1-Phosphatidyl-D-myo-inositol 4,5-bisphosphate (R03469, EC 2.7.1.68). Catalysed by 1-phosphatidylinositol-4-phosphate 5-kinase: PIP5K1B (112644758), PIP5K1A (112663971), PIP5K1C (112666280).
  1-Phosphatidyl-D-myo-inositol 4,5-bisphosphate => D-myo-Inositol 1,4,5-trisphosphate + 1,2-Diacyl-sn-glycerol. 1-Phosphatidyl-D-myo-inositol 4,5-bisphosphate + H2O <=> D-myo-Inositol 1,4,5-trisphosphate + 1,2-Diacyl-sn-glycerol (R03435, EC 3.1.4.11). Catalysed by phosphatidylinositol phospholipase C, gamma-1: PLCG1; phosphatidylinositol phospholipase C, delta: PLCD3, PLCD4, PLCD1; phosphatidylinositol phospholipase C, beta: PLCB3, PLCB4, PLCB1, PLCB2; phosphatidylinositol phospholipase C, gamma-2: PLCG2; phosphatidylinositol phospholipase C, epsilon: PLCE1; phosphatidylinositol phospholipase C, zeta: PLCZ1.
  D-myo-Inositol 1,4,5-trisphosphate => 1D-myo-Inositol 1,4-bisphosphate. D-myo-Inositol 1,4,5-trisphosphate + H2O <=> 1D-myo-Inositol 1,4-bisphosphate + Orthophosphate (R03394, EC 3.1.3.56). Catalysed by inositol polyphosphate 5-phosphatase INPP5A: INPP5A (112672530).
  1D-myo-Inositol 1,4-bisphosphate => myo-Inositol 4-phosphate. 1D-myo-Inositol 1,3,4-trisphosphate + H2O <=> D-myo-Inositol 3,4-bisphosphate + Orthophosphate (R03427, EC 3.1.3.57). Catalysed by inositol polyphosphate 1-phosphatase: INPP1 (112656285).
  myo-Inositol 4-phosphate => myo-Inositol. myo-Inositol 4-phosphate + H2O <=> myo-Inositol + Orthophosphate (R01186, EC 3.1.3.25). Catalysed by myo-inositol-1(or 4)-monophosphatase: IMPA2, IMPA1.
  D-myo-Inositol 1,4,5-trisphosphate => 1D-myo-Inositol 1,3,4,5-tetrakisphosphate. ATP + D-myo-Inositol 1,4,5-trisphosphate <=> ADP + 1D-myo-Inositol 1,3,4,5-tetrakisphosphate (R03433, EC 2.7.1.127). Catalysed by 1D-myo-inositol-triphosphate 3-kinase: ITPKC (112645446), ITPKB (112648802), ITPKA (112676086).
  1D-myo-Inositol 1,3,4,5-tetrakisphosphate => 1D-myo-Inositol 1,3,4-trisphosphate. 1D-myo-Inositol 1,3,4,5-tetrakisphosphate + H2O <=> 1D-myo-Inositol 1,3,4-trisphosphate + Orthophosphate (R03430, EC 3.1.3.56). Catalysed by inositol polyphosphate 5-phosphatase INPP5A: INPP5A.
  1D-myo-Inositol 1,3,4-trisphosphate => D-myo-Inositol 3,4-bisphosphate. 1D-myo-Inositol 1,4-bisphosphate + H2O <=> myo-Inositol 4-phosphate + Orthophosphate (R03393, EC 3.1.3.57). Catalysed by inositol polyphosphate 1-phosphatase: INPP1.
  1D-myo-Inositol 1,3,4-trisphosphate => 1D-myo-Inositol 1,3,4,6-tetrakisphosphate. ATP + 1D-myo-Inositol 1,3,4-trisphosphate <=> ADP + 1D-myo-Inositol 1,3,4,6-tetrakisphosphate (R03429, EC 2.7.1.159). Catalysed by inositol-1,3,4-trisphosphate 5/6-kinase / inositol-tetrakisphosphate 1-kinase: ITPK1 (112672682).
  1D-myo-Inositol 1,3,4,6-tetrakisphosphate => 1D-myo-Inositol 1,3,4,5,6-pentakisphosphate. ATP + 1D-myo-Inositol 1,3,4,6-tetrakisphosphate <=> ADP + 1D-myo-Inositol 1,3,4,5,6-pentakisphosphate (R03478, EC 2.7.1.140). Catalysed by inositol-polyphosphate multikinase: IPMK (112651444).
  1D-myo-Inositol 1,3,4,5,6-pentakisphosphate => Phytic acid. Phytic acid + ADP <=> 1D-myo-Inositol 1,3,4,5,6-pentakisphosphate + ATP (R05202, EC 2.7.1.158). Catalysed by inositol-pentakisphosphate 2-kinase: IPPK (112644909).
  Phytic acid => 1-Diphosinositol pentakisphosphate. ATP + Phytic acid <=> ADP + 1-Diphosinositol pentakisphosphate (R05799, EC 2.7.4.24). Catalysed by inositol-hexakisphosphate/diphosphoinositol-pentakisphosphate 1-kinase: PPIP5K2 (112653841), PPIP5K1 (112676037).
  1-Diphosinositol pentakisphosphate => 1D-myo-Inositol 1,5-bis(diphosphate) 2,3,4,6-tetrakisphosphate. ATP + 1-Diphosinositol pentakisphosphate <=> ADP + 1D-myo-Inositol 1,5-bis(diphosphate) 2,3,4,6-tetrakisphosphate (R10548, EC 2.7.4.21). Catalysed by inositol-hexakisphosphate 5-kinase: IP6K3 (112641422), IP6K2 (112665754), IP6K1 (112665795).
  Phytic acid => 5-PP-InsP5. ATP + Phytic acid <=> ADP + 5-PP-InsP5 (R09087, EC 2.7.4.21). Catalysed by inositol-hexakisphosphate 5-kinase: IP6K3, IP6K2, IP6K1.
  5-PP-InsP5 => 1D-myo-Inositol 1,5-bis(diphosphate) 2,3,4,6-tetrakisphosphate. ATP + 5-PP-InsP5 <=> ADP + 1D-myo-Inositol 1,5-bis(diphosphate) 2,3,4,6-tetrakisphosphate (R08964, EC 2.7.4.24). Catalysed by inositol-hexakisphosphate/diphosphoinositol-pentakisphosphate 1-kinase: PPIP5K2, PPIP5K1.
  1D-myo-Inositol 1,3,4-trisphosphate => D-myo-Inositol 1,3-bisphosphate. 1D-myo-Inositol 1,3,4-trisphosphate + H2O <=> D-myo-Inositol 1,3-bisphosphate + Orthophosphate (R10950, EC 3.1.3.66). Catalysed by inositol polyphosphate-4-phosphatase: INPP4B (112669322), INPP4A (112670583).
  D-myo-Inositol 1,3-bisphosphate => Inositol 1-phosphate. D-myo-Inositol 1,3-bisphosphate + H2O <=> Inositol 1-phosphate + Orthophosphate (R03330, EC 3.1.3.64). Catalysed by myotubularin: MTM1 (112668435).
  1D-myo-Inositol 1,3,4,5-tetrakisphosphate => 1D-myo-Inositol 1,3,4,5,6-pentakisphosphate. ATP + 1D-myo-Inositol 1,3,4,5-tetrakisphosphate <=> ADP + 1D-myo-Inositol 1,3,4,5,6-pentakisphosphate (R10953, EC 2.7.1.151). Catalysed by inositol-polyphosphate multikinase: IPMK.
  D-myo-Inositol 1,4,5-trisphosphate => 1D-myo-Inositol 1,4,5,6-tetrakisphosphate. ATP + D-myo-Inositol 1,4,5-trisphosphate <=> ADP + 1D-myo-Inositol 1,4,5,6-tetrakisphosphate (R05800, EC 2.7.1.151). Catalysed by inositol-polyphosphate multikinase: IPMK.
  1D-myo-Inositol 1,4,5,6-tetrakisphosphate => 1D-myo-Inositol 1,3,4,5,6-pentakisphosphate. ATP + 1D-myo-Inositol 1,4,5,6-tetrakisphosphate <=> ADP + 1D-myo-Inositol 1,3,4,5,6-pentakisphosphate (R05801, EC 2.7.1.151). Catalysed by inositol-polyphosphate multikinase: IPMK.
  1-Phosphatidyl-D-myo-inositol 4,5-bisphosphate => 1-Phosphatidyl-1D-myo-inositol 4-phosphate. 1-Phosphatidyl-D-myo-inositol 4,5-bisphosphate + H2O <=> 1-Phosphatidyl-1D-myo-inositol 4-phosphate + Orthophosphate (R04404, EC 3.1.3.36). Catalysed by inositol polyphosphate 5-phosphatase INPP5B/F: INPP5B (112642365), OCRL (112649173); inositol polyphosphate 5-phosphatase INPP5E: INPP5E (112677437); synaptojanin: SYNJ2 (112644359), SYNJ1 (112661927).
  1-Phosphatidyl-1D-myo-inositol 4-phosphate => 1-Phosphatidyl-1D-myo-inositol 3,4-bisphosphate. ATP + 1-Phosphatidyl-1D-myo-inositol 4-phosphate <=> ADP + 1-Phosphatidyl-1D-myo-inositol 3,4-bisphosphate (R05795, EC 2.7.1.154). Catalysed by phosphatidylinositol-4-phosphate 3-kinase: PIK3C2B (112643241), PIK3C2G (112665455), PIK3C2A (112667693); phosphoinositide-3-kinase regulatory subunit alpha/beta/delta: PIK3R3 (112642563), PIK3R1 (112660199), PIK3R2 (112666735).
  1-Phosphatidyl-1D-myo-inositol 3,4-bisphosphate => 1-Phosphatidyl-1D-myo-inositol 3-phosphate. D-myo-Inositol 3,4-bisphosphate + H2O <=> 1D-myo-Inositol 3-phosphate + Orthophosphate (R04372, EC 3.1.3.66). Catalysed by inositol polyphosphate-4-phosphatase: INPP4B, INPP4A.
  1-Phosphatidyl-1D-myo-inositol 3-phosphate => 1-Phosphatidyl-D-myo-inositol. 1-Phosphatidyl-1D-myo-inositol 3-phosphate + H2O <=> 1-Phosphatidyl-D-myo-inositol + Orthophosphate (R03363, EC 3.1.3.64, 3.1.3.67). Catalysed by myotubularin: MTM1; phosphatidylinositol-3,4,5-trisphosphate 3-phosphatase and dual-specificity protein phosphatase PTEN: PTEN (112656209).
  1-Phosphatidyl-D-myo-inositol => 1-Phosphatidyl-1D-myo-inositol 3-phosphate. ATP + 1-Phosphatidyl-D-myo-inositol <=> ADP + 1-Phosphatidyl-1D-myo-inositol 3-phosphate (R03362, EC 2.7.1.137, 2.7.1.154). Catalysed by phosphatidylinositol 3-kinase: PIK3C3 (112647820); phosphatidylinositol-4-phosphate 3-kinase: PIK3C2B, PIK3C2G, PIK3C2A; phosphoinositide-3-kinase regulatory subunit alpha/beta/delta: PIK3R3, PIK3R1, PIK3R2.
  1-Phosphatidyl-1D-myo-inositol 3-phosphate => 1-Phosphatidyl-1D-myo-inositol 3,5-bisphosphate. ATP + 1-Phosphatidyl-1D-myo-inositol 3-phosphate <=> ADP + 1-Phosphatidyl-1D-myo-inositol 3,5-bisphosphate (R05802, EC 2.7.1.150). Catalysed by 1-phosphatidylinositol-3-phosphate 5-kinase: PIKFYVE (112656288).
  1-Phosphatidyl-1D-myo-inositol 3,5-bisphosphate => 1-Phosphatidyl-1D-myo-inositol 5-phosphate. 1-Phosphatidyl-1D-myo-inositol 3,5-bisphosphate + H2O <=> 1-Phosphatidyl-1D-myo-inositol 5-phosphate + Orthophosphate (R10928, EC 3.1.3.95). Catalysed by myotubularin: MTM1; myotubularin-related protein 1/2: MTMR2 (112641970), MTMR1 (112668432); myotubularin-related protein 3/4: MTMR4 (112655483), MTMR3 (112676795); myotubularin-related protein 6/7/8: MTMR6 (112669519), MTMR7 (112674068); myotubularin-related protein 14: MTMR14 (112662145).
  1-Phosphatidyl-1D-myo-inositol 5-phosphate => 1-Phosphatidyl-D-myo-inositol 4,5-bisphosphate. ATP + 1-Phosphatidyl-1D-myo-inositol 5-phosphate <=> ADP + 1-Phosphatidyl-D-myo-inositol 4,5-bisphosphate (R05803, EC 2.7.1.149). Catalysed by 1-phosphatidylinositol-5-phosphate 4-kinase: PIP4K2B (112655654), PIP4K2A (112670321), PIP4K2C (112677972).
  1-Phosphatidyl-D-myo-inositol 4,5-bisphosphate => Phosphatidylinositol-3,4,5-trisphosphate. ATP + 1-Phosphatidyl-D-myo-inositol 4,5-bisphosphate <=> ADP + Phosphatidylinositol-3,4,5-trisphosphate (R04545, EC 2.7.1.153). Catalysed by phosphatidylinositol-4,5-bisphosphate 3-kinase catalytic subunit alpha/beta/delta: PIK3CD (112646871), PIK3CB (112661215), PIK3CA (112662621); phosphoinositide-3-kinase regulatory subunit alpha/beta/delta: PIK3R3, PIK3R1, PIK3R2.
  Phosphatidylinositol-3,4,5-trisphosphate => 1-Phosphatidyl-D-myo-inositol 4,5-bisphosphate. Phosphatidylinositol-3,4,5-trisphosphate + H2O <=> 1-Phosphatidyl-D-myo-inositol 4,5-bisphosphate + Orthophosphate (R04513, EC 3.1.3.67). Catalysed by phosphatidylinositol-3,4,5-trisphosphate 3-phosphatase and dual-specificity protein phosphatase PTEN: PTEN.
  1-Phosphatidyl-D-myo-inositol 4,5-bisphosphate => 1-Phosphatidyl-1D-myo-inositol 5-phosphate. 1-Phosphatidyl-D-myo-inositol 4,5-bisphosphate + H2O <=> 1-Phosphatidyl-1D-myo-inositol 5-phosphate + Orthophosphate (R08981, EC 3.1.3.78). Catalysed by phosphatidylinositol-4,5-bisphosphate 4-phosphatase: PIP4P2 (112650712), PIP4P1 (112654418).
  Phosphatidylinositol-3,4,5-trisphosphate => 1-Phosphatidyl-1D-myo-inositol 3,4-bisphosphate. Phosphatidylinositol-3,4,5-trisphosphate + H2O <=> 1-Phosphatidyl-1D-myo-inositol 3,4-bisphosphate + Orthophosphate (R09827, EC 3.1.3.36, 3.1.3.86). Catalysed by inositol polyphosphate 5-phosphatase INPP5B/F: INPP5B, OCRL; phosphatidylinositol-3,4,5-trisphosphate 5-phosphatase 1: INPP5D (112669919); phosphatidylinositol-3,4,5-trisphosphate 5-phosphatase 2: INPPL1 (112667461); inositol polyphosphate 5-phosphatase INPP5E: INPP5E; synaptojanin: SYNJ2, SYNJ1.
  1-Phosphatidyl-1D-myo-inositol 3,4-bisphosphate => 1-Phosphatidyl-1D-myo-inositol 4-phosphate. 1-Phosphatidyl-1D-myo-inositol 3,4-bisphosphate + H2O <=> 1-Phosphatidyl-1D-myo-inositol 4-phosphate + Orthophosphate (R06875, EC 3.1.3.64). Catalysed by myotubularin: MTM1.
  1-Phosphatidyl-1D-myo-inositol 4-phosphate => 1,2-Diacyl-sn-glycerol + 1D-myo-Inositol 1,4-bisphosphate. 1-Phosphatidyl-1D-myo-inositol 4-phosphate + H2O <=> 1D-myo-Inositol 1,4-bisphosphate + 1,2-Diacyl-sn-glycerol (R10952, EC 3.1.4.11). Catalysed by phosphatidylinositol phospholipase C, gamma-1: PLCG1; phosphatidylinositol phospholipase C, delta: PLCD3, PLCD4, PLCD1; phosphatidylinositol phospholipase C, beta: PLCB3, PLCB4, PLCB1, PLCB2; phosphatidylinositol phospholipase C, gamma-2: PLCG2; phosphatidylinositol phospholipase C, epsilon: PLCE1; phosphatidylinositol phospholipase C, zeta: PLCZ1.
  1-Phosphatidyl-1D-myo-inositol 4-phosphate => 1-Phosphatidyl-D-myo-inositol. 1-Phosphatidyl-1D-myo-inositol 4-phosphate + H2O <=> 1-Phosphatidyl-D-myo-inositol + Orthophosphate (R11680, EC 3.1.3.-). Catalysed by phosphatidylinositol 4-phosphatase: SACM1L (112666817); phosphatidylinositol 4-phosphatase: INPP5F (112672426).
  1-Phosphatidyl-D-myo-inositol => 1-Phosphatidyl-1D-myo-inositol 5-phosphate. ATP + 1-Phosphatidyl-D-myo-inositol <=> ADP + 1-Phosphatidyl-1D-myo-inositol 5-phosphate (R10951, EC 2.7.1.150). Catalysed by 1-phosphatidylinositol-3-phosphate 5-kinase: PIKFYVE.

Other genes on the map
  CALM3 (112645263): calmodulin-3 isoform X1 [K02183]
  CALML6 (112646988): calmodulin-like protein 6 isoform X1 [K02183]
  112655674: calmodulin-1-like [K02183]
  CALM1 (112656898): calmodulin-1 [K02183]
  112658063: calmodulin-1-like [K02183]
  112659017: calmodulin-like protein 3 [K02183]
  CALML5 (112659069): calmodulin-like protein 5 [K02183]
  CALM2 (112671784): calmodulin-2 isoform X3 [K02183]
  CALML4 (112675698): calmodulin-like protein 4 isoform X1 [K02183]
  PRKCA (112652873): protein kinase C alpha type isoform X1 [K02677; EC 2.7.11.13]
  ITPR1 (112662581): inositol 1,4,5-trisphosphate receptor type 1 isoform X1 [K04958]
  ITPR2 (112665544): inositol 1,4,5-trisphosphate receptor type 2 isoform X1 [K04959]
  ITPR3 (112641421): inositol 1,4,5-trisphosphate receptor type 3 isoform X3 [K04960]
  BPNT2 (112678478): Golgi-resident adenosine 3',5'-bisphosphate 3'-phosphatase isoform X2 [K15759; EC 3.1.3.7]
  PRKCB (112640230): protein kinase C beta type isoform X1 [K19662; EC 2.7.11.13]
  PRKCG (112645036): protein kinase C gamma type [K19663; EC 2.7.11.13]

The pathway described above: Phosphatidylinositol signaling system - Canis lupus dingo (dingo)
KEGG pathway clud04070
Class: Environmental Information Processing > Signal transduction
